One subsystem of AGORA2 Acinetobacter baumannii AB TG27335, a genome-scale metabolic model of Acinetobacter baumannii AB TG27335, version 2.01: 8 reactions and 12 genes.

1. Adenosine phosphosulfate reductase (Menaquinol), EC 1.8.4.8
   Menaquinol 8 + Phosphoadenosine phosphosulfate → 2 proton + Menaquinone 8 + adenosine 3,5-bismonophosphate(4-) + Sulfite  (cytosol)
   Genes: 1221286.3.3054_12.peg or 1221286.3.9_12.peg

2. AMP,sulfite:(FAD) oxidoreductase, EC 1.8.99.2
   AMP + Flavin adenine dinucleotide oxidized + 2 proton + Sulfite ⇌ 5-adenylyl sulfate(2-) + Flavin adenine dinucleotide reduced  (cytosol)
   Genes: B783_RS0109545 and B783_RS0109540

3. sulfite reductase (NADPH2), EC 1.8.1.2
   5 proton + 3 Nicotinamide adenine dinucleotide phosphate - reduced + Sulfite → 3 Water + Hydrogen sulfide + 3 Nicotinamide adenine dinucleotide phosphate  (cytosol)
   Genes: 1221286.3.3772_14.peg

4. Sulfate adenyltransferase, EC 2.7.7.4
   ATP + GTP + Water + sulfate → 5-adenylyl sulfate(2-) + GDP + hydrogenphosphate + Diphosphate  (cytosol)
   Genes: B783_RS0118240 and B783_RS0118235

5. Taurine dioxygenase, EC 1.14.11.17
   2-Oxoglutarate + O2 + Taurine → Aminoacetaldehyde + Carbon dioxide + proton + Sulfite + Succinate  (cytosol)
   Genes: B783_RS0113005

6. FMN-dependent monooxygenase taurine
   Reduced FMN + O2 + Taurine → Aminoacetaldehyde + FMN + Water + proton + Sulfite  (cytosol)
   Genes: B783_RS0115330

7. AMP,sulfite:thioredoxin-disulfide oxidoreductase(adenosine-5-phosphosulfate-forming), EC 1.8.4.10
   Water + Phosphoadenosine phosphosulfate + Reduced thioredoxin → AMP + 2 proton + hydrogenphosphate + Sulfite + Oxidized thioredoxin  (cytosol)
   Genes: B783_RS0115800 and (B783_RS0115800 or B783_RS0100075)

8. Thioredoxin reductase (EC 1.8.1.9)
   proton + Nicotinamide adenine dinucleotide phosphate - reduced + Oxidized thioredoxin ⇌ Nicotinamide adenine dinucleotide phosphate + Reduced thioredoxin  (cytosol)
   Genes: B783_RS0102560

Subsystem: Sulfur metabolism